AGORA2 Staphylococcus aureus M1374: Pyruvate metabolism
Organism: Staphylococcus aureus M1374
22 reactions and 26 genes.

1. aldehyde dehydrogenase (aminoacetaldehyde, nad[c]) (AACGLYDH), EC 1.2.1.3
   Aminoacetaldehyde + H2O + NAD+ <-> Glycine + 2 H+ + NADH  (cytosol)
   Genes: WWO_RS14410 or WWO_RS13520
   MetaNetX MNXR27865

2. acetoin dehydrogenase (ACTD), EC 1.1.1.5
   (R)-Acetoin + NAD+ -> Diacetyl + H+ + NADH  (cytosol)
   Genes: WWO_RS04415
   MetaNetX MNXR15024

3. 2-Oxogluterate synthase (AKGS), EC 1.2.4.2, 1.8.1.4, 2.3.1.61
   CO2 + NADH + Succinyl-CoA -> 2-Oxoglutarate + CoA + NAD+  (cytosol)
   Genes: WWO_RS10610 or WWO_RS10605
   MetaNetX MNXR595

4. alcohol dehydrogenase (glycerol) (ALCD19), EC 1.1.1.1
   D-Glyceraldehyde + H+ + NADH <-> Glycerol + NAD+  (cytosol)
   Genes: WWO_RS04525 or WWO_RS06840
   MetaNetX MNXR68334

5. Dihydroxyacetone phosphotransferase (DHAPT), EC 2.7.1.121
   glycerone + Phosphoenolpyruvate -> Dihydroxyacetone phosphate + Pyruvate  (cytosol)
   Genes: WWO_RS07065 or WWO_RS07065 or WWO_RS07060 or WWO_RS07055
   MetaNetX MNXR1539

6. D-Lactate Dehydrogenase (LDH_D), EC 1.1.1.28
   D-lactate + NAD+ <-> H+ + NADH + Pyruvate  (cytosol)
   Genes: WWO_RS16565 or WWO_RS16385
   Rhea 16372; KEGG R00704; MetaNetX MNXR101037

7. pyruvate formate lyase (PFL), EC 2.3.1.54
   CoA + Pyruvate -> Acetyl-CoA + Formate  (cytosol)
   Genes: WWO_RS04905 or WWO_RS04910
   MetaNetX MNXR4175

8. acetaldehyde dehydrogenase (acetylating) (ACALD), EC 1.2.1.10
   Acetaldehyde + CoA + NAD+ <-> Acetyl-CoA + H+ + NADH  (cytosol)
   Genes: WWO_RS04525
   MetaNetX MNXR353

9. Acetyl-CoA:carbon-dioxide ligase (ADP-forming) (ACCOACL), EC 6.4.1.2
   Acetyl-CoA + Carboxybiotin-carboxyl-carrier protein -> Holocarboxylase (biotin covalent bound to Lys residue of apoC) + Malonyl-CoA  (cytosol)
   Genes: WWO_RS11995 and WWO_RS11990
   MetaNetX MNXR48676

10. phosphotransacetylase (PTAr), EC 2.3.1.8
   Acetyl-CoA + phosphate <-> Acetyl phosphate + CoA  (cytosol)
   Genes: WWO_RS06755
   MetaNetX MNXR4502

11. acetate kinase (ACKr), EC 2.7.2.1
   Acetate + ATP <-> Acetyl phosphate + ADP  (cytosol)
   Genes: WWO_RS12045
   MetaNetX MNXR390

12. acylphosphatase (2) (ACYP_2), EC 3.6.1.7
   Acetyl phosphate + H2O -> Acetate + H+ + phosphate  (cytosol)
   Genes: WWO_RS10565
   MetaNetX MNXR461

13. pyruvate oxidase (POX), EC 1.2.2.2
   H2O + Pyruvate + Ubiquinone-8 -> Acetate + CO2 + Ubiquinol-8  (cytosol)
   Genes: WWO_RS16465 or WWO_RS16465
   MetaNetX MNXR55841

14. pyruvate decarboxylase (PYRDC), EC 4.1.1.1
   H+ + Pyruvate -> Acetaldehyde + CO2  (cytosol)
   Genes: WWO_RS04720
   MetaNetX MNXR4550

15. Hydroxyacylglutathione Hydrolase (GLYOX), EC 3.1.2.6
   H2O + (R)-S-lactoylglutathionate(1-) -> Reduced glutathione + H+ + D-lactate  (cytosol)
   Genes: WWO_RS11245
   Rhea 25248; KEGG R01736; MetaNetX MNXR100353

16. D-Lactate dehydrogenase irreversible (D_LACD), EC 1.1.2.4, 1.1.2.5
   2 Ferricytochrome c + D-lactate -> 2 Ferrocytochrome C + 2 H+ + Pyruvate  (cytosol)
   Genes: WWO_RS16565 or WWO_RS16385
   MetaNetX MNXR68632

17. D-lactate dehydrogenase (LDH_D2), EC 1.1.2.4
   D-lactate + Ubiquinone-8 -> Pyruvate + Ubiquinol-8  (cytosol)
   Genes: WWO_RS16385 or WWO_RS16565
   MetaNetX MNXR69308

18. Lactaldehyde Dehydrogenase (LCADi), EC 1.2.1.22
   H2O + (S)-lactaldehyde + NAD+ -> 2 H+ + L-lactate + NADH  (cytosol)
   Genes: WWO_RS04620
   Rhea 14280; KEGG R01446; MetaNetX MNXR101018

19. L-Lactate dehydrogenase, irreversible (L_LACD)
   2 Ferricytochrome c + L-lactate -> 2 Ferrocytochrome C + 2 H+ + Pyruvate  (cytosol)
   Genes: WWO_RS04980 or WWO_RS16780

20. L-Lactate dehydrogenase (ubiquinone) (L_LACD2), EC 1.1.2.3
   L-lactate + Ubiquinone-8 -> Pyruvate + Ubiquinol-8  (cytosol)
   Genes: WWO_RS16780 or WWO_RS04980
   MetaNetX MNXR55668

21. L-Lactate dehydrogenase (menaquinone) (L_LACD3), EC 1.1.2.3
   L-lactate + Menaquinone 8 -> Menaquinol 8 + Pyruvate  (cytosol)
   Genes: WWO_RS04980 or WWO_RS16780
   MetaNetX MNXR69304

22. Malic Enzyme (NADP) (ME2), EC 1.1.1.40
   L-malate + NADP+ -> CO2 + NADPH + Pyruvate  (cytosol)
   Genes: WWO_RS12000
   Rhea 18256; KEGG R00216; MetaNetX MNXR101443

Genes: WWO_RS14410, WWO_RS13520, WWO_RS04525, WWO_RS11995, WWO_RS11990, WWO_RS12045, WWO_RS04415, WWO_RS10565, WWO_RS10610, WWO_RS10605, WWO_RS06840, WWO_RS07065, WWO_RS07060, WWO_RS07055, WWO_RS16565, WWO_RS16385, WWO_RS11245, WWO_RS04620, WWO_RS04980, WWO_RS16780, WWO_RS12000, WWO_RS04905, WWO_RS04910, WWO_RS16465, WWO_RS06755, WWO_RS04720